One subsystem of 317018.4 (emmamglass/ProbioticsAndWomensHealth), a genome-scale metabolic model of Nesterenkonia sandarakina: 10 reactions and 17 genes.
The model file names no subsystems; reactions are grouped by the subsystem or pathway that their identifiers have in BiGG, VMH, KEGG or MetaCyc, so a group may be only a fragment of its pathway.
Identifiers like dex:HWD60_13890 are KEGG genes, often of other species, which seem to stand in for this genome's matching genes.

1. 3-Hydroxypropionyl-CoA hydro-lyase, EC 4.2.1.116, 4.2.1.17
   3-Hydroxypropanoyl-CoA ⇌ Acrylyl-CoA + H2O  (cytosol)
   Genes: dex:HWD60_13890 or ari:UM93_11460 or mick:B1A86_00001210 or bbw:BDW_06800

2. Propanoyl-Coa:(Acceptor) 2,3-Oxidoreductase, EC 1.3.99.3
   FADH2 + Acrylyl-CoA → FAD + Propionyl-CoA  (cytosol)
   Genes: psea:WY02_02805 or krs:EQG70_16500 or boz:DBV39_08730

3. Malonyl-CoA Decarboxylase, EC 4.1.1.9
   Malonyl-CoA + H+ → CO2 + Acetyl-CoA  (cytosol)
   Genes: sme:SMa0151

4. 3-Oxopropanoate:NAD+ oxidoreductase (decarboxylating,, EC 1.2.1.18, 1.2.1.27
   NAD + CoA + 3-Oxopropanoate ⇌ NADH + CO2 + Acetyl-CoA  (cytosol)
   Genes: krh:KRH_16540

5. 3-Oxopropanoate:NADP+ oxidoreductase (decarboxylating,, EC 1.2.1.18
   NADP + CoA + 3-Oxopropanoate ⇌ NADPH + CO2 + Acetyl-CoA  (cytosol)
   Genes: krh:KRH_16540

6. Primary-Amine Oxidase, EC 1.4.3.21, 1.4.3.22, 1.4.3.6
   1,3-Propanediamine + H2O + O2 → 3-Aminopropanal + NH3 + H2O2  (cytosol)
   Genes: lse:F1C12_07225

7. 3-aminopropanal:NAD+ oxidoreductase, EC 1.2.1.-, 1.2.1.19, 1.2.1.3
   H2O + NAD + 3-Aminopropanal ⇌ NADH + 2 H+ + beta-Alanine  (cytosol)
   Genes: nda:Ndas_1930 or sld:T261_0279 or bme:BMEII0141

8. 3-Aminopropanoate:2-oxoglutarate aminotransferase, EC 2.6.1.19, 2.6.1.55
   beta-Alanine + 2-Oxoglutarate ⇌ L-Glutamate + 3-Oxopropanoate  (cytosol)
   Genes: msm:MSMEG_2487 or arr:ARUE_c32180

9. Pantoate:Beta-Alanine Ligase (Amp-Forming), EC 6.3.2.1
   Pantoate + ATP + beta-Alanine → PPi + AMP + 2 H+ + PAN  (cytosol)
   Genes: eke:EK0264_11065

10. L-Aspartate 1-Carboxy-Lyase (Beta-Alanine-Forming), EC 4.1.1.11, 4.1.1.15
   L-Aspartate + H+ → beta-Alanine + CO2  (cytosol)
   Genes: paut:Pdca_45220

Subsystem: beta-Alanine metabolism